Pantothenate and CoA biosynthesis in Leptospira alexanderi
Subsystem of 100053.8 (emmamglass/ProbioticsAndWomensHealth), a genome-scale metabolic model of Leptospira alexanderi. It holds 14 reactions and 18 genes.
The model file names no subsystems; reactions are grouped by the subsystem or pathway that their identifiers have in BiGG, VMH, KEGG or MetaCyc, so a group may be only a fragment of its pathway.
Gene identifiers with a prefix, such as sdz:Asd1617_00381, appear to be sequence matches in KEGG and can belong to other species.

1. (R)-Pantoate:NADP+ 2-oxidoreductase, EC 1.1.1.169
   Pantoate + NADP <=> NADPH + H+ + 2-Dehydropantoate  (cytosol)
   Genes: sdz:Asd1617_00381 or lwl:FHG68_02580 or lmay:DPV73_13905

2. 3-CH3-2-OXOBUTANOATE-OH-CH3-XFER-RXN, EC 2.1.2.11
   3-Methyl-2-oxobutanoate + 5-10-Methylenetetrahydrofolate + H2O <=> 2-Dehydropantoate + Tetrahydrofolate  (cytosol)
   Genes: lst:LSS_11225

3. Acetolactate Synthase, EC 2.2.1.6
   2 Pyruvate + H+ => ALCTT + CO2  (cytosol)
   Genes: lmay:DPV73_11920 or lmay:DPV73_11915 or rub:GBA63_11955

4. 2,3-Dihydroxy-3-Methylbutanoate:Nadp+ Oxidoreductase (Isomerizing), EC 1.1.1.86
   NADPH + H+ + ALCTT <=> NADP + 2,3-Dihydroxy-isovalerate  (cytosol)
   Genes: lwl:FHG68_18920

5. 2,3-Dihydroxy-3-methylbutanoate hydro-lyase, EC 4.2.1.9
   2,3-Dihydroxy-isovalerate => H2O + 3-Methyl-2-oxobutanoate  (cytosol)
   Genes: lbj:LBJ_2063

6. CoA:apo-[acyl-carrier-protein] pantetheinephosphotransferase, EC 2.7.8.-, 2.7.8.7
   apo-ACP + CoA <=> Adenosine 3-5-bisphosphate + ACP  (cytosol)
   Genes: lwl:FHG68_05475 or nci:NCTC10296_00707

7. ATP:pantothenate 4'-phosphotransferase, EC 2.7.1.33, 2.7.1.34
   Pantetheine + ATP <=> Phosphopantetheine + ADP + H+  (cytosol)
   Genes: lbj:LBJ_0491

8. Pantetheine-Phosphate Adenylyltransferase, EC 2.7.7.3
   ATP + Phosphopantetheine => Dephospho-CoA + PPi  (cytosol)
   Genes: lmay:DPV73_06165

9. Dephospho-Coa Kinase, EC 2.7.1.24
   ATP + Dephospho-CoA => ADP + CoA + H+  (cytosol)
   Genes: amo:Anamo_1411 or lwl:FHG68_03635

10. Dephospho-CoA nucleotidohydrolase, EC 3.6.1.9
   H2O + Dephospho-CoA <=> AMP + 2 H+ + Phosphopantetheine  (cytosol)
   Genes: rut:FIU92_08915

11. ATP:pantothenate 4'-phosphotransferase, EC 2.7.1.33
   ATP + PAN <=> ADP + H+ + 4-phosphopantothenate  (cytosol)
   Genes: lbj:LBJ_0491

12. (R)-4'-Phosphopantothenate:L-Cysteine Ligase, EC 6.3.2.5
   4-phosphopantothenate + CTP + L-Cysteine => PPi + CMP + 2 H+ + (R)-4'-Phosphopantothenoyl-L-cysteine  (cytosol)
   Genes: lbj:LBJ_0391

13. N-[(R)-4'-Phosphopantothenoyl]-L-cysteine carboxy-lyase, EC 4.1.1.36
   (R)-4'-Phosphopantothenoyl-L-cysteine + H+ => Phosphopantetheine + CO2  (cytosol)
   Genes: lwl:FHG68_03165

14. ATP:pantothenate 4'-phosphotransferase, EC 2.7.1.33
   N-Pantothenoylcysteine + ATP <=> ADP + H+ + (R)-4'-Phosphopantothenoyl-L-cysteine  (cytosol)
   Genes: lbj:LBJ_0491

Genes: lst:LSS_11225, sdz:Asd1617_00381, lwl:FHG68_02580, lmay:DPV73_13905, lmay:DPV73_11920, lmay:DPV73_11915, rub:GBA63_11955, lwl:FHG68_03165, lbj:LBJ_0391, lmay:DPV73_06165, lbj:LBJ_2063, lwl:FHG68_05475, nci:NCTC10296_00707, lbj:LBJ_0491, amo:Anamo_1411, lwl:FHG68_03635, rut:FIU92_08915, lwl:FHG68_18920